Latilactobacillus_curvatus_ELA214062__testmultiplegenomes.RAST.fbamodel (TheMEMOLab/SalmonMicrobialGenomeAtlas_SMGA): Glycerophospholipid metabolism
Organism: Latilactobacillus curvatus
6 reactions and 8 genes.
The model file names no subsystems; reactions are grouped by the subsystem or pathway that their identifiers have in BiGG, VMH, KEGG or MetaCyc, so a group may be only a fragment of its pathway.

- H2O + Glycerophosphocholine => H+ + Glycerol-3-phosphate + Choline in the cytosol_0. sn-Glycero-3-phosphocholine glycerophosphohydrolase (EC 3.1.4.2, 3.1.4.46), encoded by Latilactobacillus_curvatus_ELA214062__testmultiplegenomes.RAST.CDS.1553 or Latilactobacillus_curvatus_ELA214062__testmultiplegenomes.RAST.CDS.16 or Latilactobacillus_curvatus_ELA214062__testmultiplegenomes.RAST.CDS.316 or Latilactobacillus_curvatus_ELA214062__testmultiplegenomes.RAST.CDS.1820.
- NADP + Glycerol-3-phosphate <=> NADPH + H+ + Glycerone-phosphate in the cytosol_0. sn-Glycerol-3-phosphate:NADP+ 2-oxidoreductase (EC 1.1.1.94), encoded by Latilactobacillus_curvatus_ELA214062__testmultiplegenomes.RAST.CDS.1611.
- NAD + Glycerol-3-phosphate <=> NADH + H+ + Glycerone-phosphate in the cytosol_0. sn-Glycerol-3-phosphate:NAD+ 2-oxidoreductase (EC 1.1.1.8, 1.1.1.94), encoded by Latilactobacillus_curvatus_ELA214062__testmultiplegenomes.RAST.CDS.1611.
- FAD + H+ + Glycerol-3-phosphate <=> Glycerone-phosphate + FADH2 in the cytosol_0. sn-Glycerol-3-phosphate:(acceptor) 2-oxidoreductase (EC 1.1.5.3, 1.1.99.5), encoded by Latilactobacillus_curvatus_ELA214062__testmultiplegenomes.RAST.CDS.432.
- CTP + Glycerol-3-phosphate => PPi + CDPglycerol in the cytosol_0. CTP:sn-glycerol-3-phosphate cytidylyltransferase (EC 2.7.7.39), encoded by Latilactobacillus_curvatus_ELA214062__testmultiplegenomes.RAST.CDS.100 or Latilactobacillus_curvatus_ELA214062__testmultiplegenomes.RAST.CDS.178.
- H2O + Glycerophosphoethanolamine => H+ + Glycerol-3-phosphate + Aminoethanol in the cytosol_0. sn-Glycero-3-phosphoethanolamine glycerophosphohydrolase (EC 3.1.4.2, 3.1.4.46), encoded by Latilactobacillus_curvatus_ELA214062__testmultiplegenomes.RAST.CDS.1820 or Latilactobacillus_curvatus_ELA214062__testmultiplegenomes.RAST.CDS.316 or Latilactobacillus_curvatus_ELA214062__testmultiplegenomes.RAST.CDS.1553 or Latilactobacillus_curvatus_ELA214062__testmultiplegenomes.RAST.CDS.16.